One subsystem of . (ModelSEED/MicrobiomeNotebooks), a genome-scale metabolic model of Hoylesella buccalis ATCC 35310: 4 reactions.
The model file names no subsystems; reactions are grouped by the subsystem or pathway that their identifiers have in BiGG, VMH, KEGG or MetaCyc, so a group may be only a fragment of its pathway.

1. rxn44084_c0, EC 2.7.7.67
   (2S)-2,3-bis{[(3R,7R,11R)-3,7,11,15-tetramethylhexadecyl]oxy}propyl phosphate + CTP → PPi + 5'-O-[({[(2S)-2,3-bis{[(3R,7R,11R)-3,7,11,15-tetramethylhexadecyl]oxy}propoxy]phosphinato}oxy)phosphinato]cytidine  (cytosol)

2. rxn41413_c0, EC 2.7.8.38
   L-Serine + 5'-O-[({[(2S)-2,3-bis{[(3R,7R,11R)-3,7,11,15-tetramethylhexadecyl]oxy}propoxy]phosphinato}oxy)phosphinato]cytidine → CMP + H+ + (2S,8S,13R,17R,21R)-2-azaniumyl-13,17,21,25-tetramethyl-5-oxido-8-{[(3R,7R,11R)-3,7,11,15-tetramethylhexadecyl]oxy}-4,6,10-trioxa-5-phosphahexacosan-1-oate 5-oxide  (cytosol)

3. rxn45998_c0
   H+ + (2S,8S,13R,17R,21R)-2-azaniumyl-13,17,21,25-tetramethyl-5-oxido-8-{[(3R,7R,11R)-3,7,11,15-tetramethylhexadecyl]oxy}-4,6,10-trioxa-5-phosphahexacosan-1-oate 5-oxide → CO2 + 2,3-O-phytanyl-sn-glycero-1-phosphoethanolamine  (cytosol)

4. archaetidylserine decarboxylase
   H+ + (2S,8S,12E,16E,20E)-2-azaniumyl-13,17,21,25-tetramethyl-5-oxido-8-{[(2E,6E,10E)-3,7,11,15-tetramethylhexadeca-2,6,10,14-tetraen-1-yl]oxy}-4,6,10-trioxa-5-phosphahexacosa-12,16,20,24-tetraen-1-oate 5-oxide → CO2 + 2,3-bis-O-geranylgeranyl-sn-glycero-1-phosphoethanolamine  (cytosol)

Subsystem: archaetidylserine and archaetidylethanolamine biosynthesis